1720294.6 (emmamglass/ProbioticsAndWomensHealth): Metabolism of xenobiotics by cytochrome P450
Organism: Eisenbergiella massiliensis
21 reactions and 7 genes.
The model file names no subsystems; reactions are grouped by the subsystem or pathway that their identifiers have in BiGG, VMH, KEGG or MetaCyc, so a group may be only a fragment of its pathway.
The model names genes by KEGG entries, such as csc:Csac_0395. These are probably homologs, not this organism's own genes.

1. Trichloroethanol:NAD+ oxidoreductase, EC 1.1.1.1
   Chloral hydrate + NADH + H+ <-> Trichloroethanol + H2O + NAD  (cytosol)
   Genes: csc:Csac_0395 or llw:kw2_1503 or bfr:BF1290 or rrs:RoseRS_3921 or fsu:Fisuc_1458

2. glutathione-S-transferase, EC 2.5.1.18
   2,3-Epoxyaflatoxin B1 + GSH <-> Aflatoxin B1exo-8,9-epoxide-GSH  (cytosol)
   Genes: rbd:ALSL_1589

3. 1,1-Dichloroethylene-Epoxide:Glutathione S-(Chloroepoxyethyl)Transferase [2-(S-Glutathionyl)Acetyl-Chloride-Forming], EC 2.5.1.18
   2,2-Dichlorooxirane + GSH <-> 2-(S-Glutathionyl)acetyl chloride + H+ + Cl-  (cytosol)
   Genes: rbd:ALSL_1589

4. Trichloroethene:Glutathione S-(1,2-Dichlorovinyl)Transferase, EC 2.5.1.18
   TCE + GSH <-> DCVG + H+ + Cl-  (cytosol)
   Genes: rbd:ALSL_1589

5. 2-(S-Glutathionyl)Acetyl-Chloride:Glutathione 2-(S-Glutathionyl)Acetyltransferase, EC 2.5.1.18
   GSH + 2-(S-Glutathionyl)acetyl chloride <-> 2-(S-Glutathionyl)acetyl glutathione + H+ + Cl-  (cytosol)
   Genes: rbd:ALSL_1589

6. Chloroacetyl-Chloride:Glutathione S-Chloroacetyltransferase, EC 2.5.1.18
   Chloroacetyl chloride + GSH <-> S-(2-Chloroacetyl)glutathione + H+ + Cl-  (cytosol)
   Genes: rbd:ALSL_1589

7. 1-Nitro-5-Hydroxy-6-Glutathionyl-5,6-Dihydronaphthalene Glutathione-Lyase (Epoxide-Forming), EC 2.5.1.18
   1-Nitronaphthalene-5,6-oxide + GSH <-> 1-Nitro-5-hydroxy-6-glutathionyl-5,6-dihydronaphthalene  (cytosol)
   Genes: rbd:ALSL_1589

8. 1-Nitro-7-Hydroxy-8-Glutathionyl-7,8-Dihydronaphthalene Glutathione-Lyase (Epoxide-Forming), EC 2.5.1.18
   1-Nitronaphthalene-7,8-oxide + GSH <-> 1-Nitro-7-hydroxy-8-glutathionyl-7,8-dihydronaphthalene  (cytosol)
   Genes: rbd:ALSL_1589

9. 2,3-Dihydro-2-S-Glutathionyl-3-Hydroxy Bromobenzene Glutathione-Lyase (Epoxide-Forming), EC 2.5.1.18
   Bromobenzene-2,3-oxide + GSH <-> 2,3-Dihydro-2-S-glutathionyl-3-hydroxy bromobenzene  (cytosol)
   Genes: rbd:ALSL_1589

10. 7,8-dihydro-7-hydroxy-8-S-glutathionyl-benzo[a]pyrene hydrolase, EC 2.5.1.18
   Benzo[a]pyrene-cis-7,8-dihydrodiol + GSH <-> 7,8-Dihydro-7-hydroxy-8-S-glutathionyl-benzo[a]pyrene + H2O  (cytosol)
   Genes: rbd:ALSL_1589

11. (1S)-Hydroxy-(2S)-Glutathionyl-1,2-Dihydronaphthalene Glutathione-Lyase (Epoxide-Forming), EC 2.5.1.18
   (1S,2R)-Naphthalene epoxide + GSH <-> (1S)-Hydroxy-(2S)-glutathionyl-1,2-dihydronaphthalene  (cytosol)
   Genes: rbd:ALSL_1589

12. S-(2,2-Dichloro-1-Hydroxy)Ethyl-Glutathione 2,2-Dichloroacetaldehyde-Lyase (Glutathione-Forming), EC 2.5.1.18
   2,2-Dichloroacetaldehyde + GSH <-> S-(2,2-Dichloro-1-hydroxy)ethyl glutathione  (cytosol)
   Genes: rbd:ALSL_1589

13. 4,5-Dihydro-4-Hydroxy-5-S-Glutathionyl-Benzo[A]Pyrene Glutathione-Lyase (Epoxide-Forming), EC 2.5.1.18
   Benzo[a]pyrene-4,5-oxide + GSH <-> 4,5-Dihydro-4-hydroxy-5-S-glutathionyl-benzo[a]pyrene  (cytosol)
   Genes: rbd:ALSL_1589

14. 2-Bromoacetaldehyde:Glutathione S-(Formylmethyl)Transferase, EC 2.5.1.18
   2-Bromoacetaldehyde + GSH <-> HBr + S-(Formylmethyl)glutathione + H+  (cytosol)
   Genes: rbd:ALSL_1589

15. 1,2-Dibromoethane:Glutathione Ethylenetransferase, EC 2.5.1.18
   1,2-Dibromoethane + GSH <-> Glutathione episulfonium ion + H+ + 2 HBr  (cytosol)
   Genes: rbd:ALSL_1589

16. (1R)-Glutathionyl-(2R)-Hydroxy-1,2-Dihydronaphthalene Glutathione-Lyase (Epoxide-Forming), EC 2.5.1.18
   GSH + (1S,2R)-Naphthalene epoxide <-> (1R)-Glutathionyl-(2R)-hydroxy-1,2-dihydronaphthalene  (cytosol)
   Genes: rbd:ALSL_1589

17. 3,4-Dihydro-3-Hydroxy-4-S-Glutathionyl Bromobenzene Glutathione-Lyase (Epoxide-Forming), EC 2.5.1.18
   Bromobenzene-3,4-oxide + GSH <-> 3,4-Dihydro-3-hydroxy-4-S-glutathionyl bromobenzene  (cytosol)
   Genes: rbd:ALSL_1589

18. 1-Nitro-5-Glutathionyl-6-Hydroxy-5,6-Dihydronaphthalene Glutathione-Lyase (Epoxide-Forming), EC 2.5.1.18
   GSH + 1-Nitronaphthalene-5,6-oxide <-> 1-Nitro-5-glutathionyl-6-hydroxy-5,6-dihydronaphthalene  (cytosol)
   Genes: rbd:ALSL_1589

19. (1R)-Hydroxy-(2R)-Glutathionyl-1,2-Dihydronaphthalene Glutathione-Lyase (Epoxide-Forming), EC 2.5.1.18
   (1R,2S)-Naphthalene epoxide + GSH <-> (1R)-Hydroxy-(2R)-glutathionyl-1,2-dihydronaphthalene  (cytosol)
   Genes: rbd:ALSL_1589

20. 1-Nitro-7-Glutathionyl-8-Hydroxy-7,8-Dihydronaphthalene Glutathione-Lyase (Epoxide-Forming), EC 2.5.1.18
   GSH + 1-Nitronaphthalene-7,8-oxide <-> 1-Nitro-7-glutathionyl-8-hydroxy-7,8-dihydronaphthalene  (cytosol)
   Genes: rbd:ALSL_1589

21. 1,2-Dihydronaphthalene-1,2-diol dehydrogenase, EC 1.3.1.20
   1,2-Dihydronaphthalene-1,2-diol + NADP -> 1,2-Naphthalenediol + NADPH + H+  (cytosol)
   Genes: pkb:B4V02_20495

Genes: csc:Csac_0395, llw:kw2_1503, bfr:BF1290, rrs:RoseRS_3921, fsu:Fisuc_1458, rbd:ALSL_1589, pkb:B4V02_20495